One subsystem of AGORA2 Acinetobacter baumannii AB210, a genome-scale metabolic model of Acinetobacter baumannii AB210, version 2.01: 10 reactions and 9 genes.

1. Erythrose 4-phosphate dehydrogenase, EC 1.2.1.72
   D-Erythrose 4-phosphate + H2O + NAD+ ⇌ 4-Phospho-D-erythronate + 2 H+ + NADH  (cytosol)
   Genes: 886886.3.3502.peg

2. Erythronate 4-phosphate (4per) dehydrogenase, EC 1.1.1.290
   4-Phospho-D-erythronate + NAD+ ⇌ H+ + NADH + 2-Oxo-3-hydroxy-4-phosphobutanoate  (cytosol)
   Genes: 886886.3.245_3.peg or 886886.3.3752_4.peg

3. O-Phospho-4-hydroxy-L-threonine:2-oxoglutarate aminotransferase, EC 2.6.1.52
   L-glutamate + 2-Oxo-3-hydroxy-4-phosphobutanoate ⇌ 2-Oxoglutarate + O-Phospho-4-hydroxy-L-threonine  (cytosol)
   Genes: 886886.3.222.peg

4. 4-Hydroxy-L-threonine synthase, EC 4.2.3.1
   H2O + O-Phospho-4-hydroxy-L-threonine → 4-Hydroxy-L-threonine + phosphate  (cytosol)
   Genes: AB210_RS19240

5. NAD-dependent threonine 4-phosphate dehydrogenase, EC 1.1.1.262
   NAD+ + O-Phospho-4-hydroxy-L-threonine ⇌ 2-Amino-3-oxo-4-phosphonooxybutyrate + H+ + NADH  (cytosol)
   Genes: 886886.3.3483_6.peg

6. pyridoxine 5-phosphate synthase, EC 2.6.99.2
   3-Amino-2-oxopropyl phosphate + 1-deoxy-D-xylulose 5-phosphate → 2 H2O + H+ + Pyridoxine 5-phosphate + phosphate  (cytosol)
   Genes: 886886.3.153.peg

7. Pyridoxine 5-Phosphate Oxidase, EC 1.4.3.5
   O2 + Pyridoxine 5-phosphate → Hydrogen peroxide + Pyridoxal 5-phosphate  (cytosol)
   Genes: 886886.3.1913.peg

8. pyridoxine 5-phosphate oxidase (anaerboic, EC 1.4.3.5
   NAD+ + Pyridoxine 5-phosphate → H+ + NADH + Pyridoxal 5-phosphate  (cytosol)

9. Pyridoxine biosynthesis glutamine amidotransferase, EC 2.4.2.-
   Glyceraldehyde 3-phosphate + L-glutamine + D-ribulose 5-phosphate(2-) → L-glutamate + 3 H2O + H+ + phosphate + Pyridoxal 5-phosphate  (cytosol)

10. Pyridoxamine 5-Phosphate Oxidase, EC 1.4.3.5
   H2O + O2 + Pyridoxamine 5-phosphate → Hydrogen peroxide + Ammonium + Pyridoxal 5-phosphate  (cytosol)
   Genes: AB210_RS14845

Subsystem: Vitamin B6 metabolism